Reactions with no subsystem in Homo sapiens (part 31 of 32)
Subsystem of MCF7_ecModel (SysBioChalmers/EnzymeConstrained_humanModels), a genome-scale metabolic model of Homo sapiens. It holds 8118 reactions and 1753 genes.

- 0.000231481 prot_O95573 [extracellular] + pmet_HMR_0204_REV [cytosol] -> (7Z)-tetradecenoic acid [cytosol] + ATP [cytosol] + CoA [cytosol]. (reversible) (No1), encoded by ACSL3.
- 0.000231481 prot_O14975 [extracellular] + pmet_HMR_0204_REV [cytosol] -> (7Z)-tetradecenoic acid [cytosol] + ATP [cytosol] + CoA [cytosol]. (reversible) (No2), encoded by SLC27A2.
- 0.000231481 prot_P33121 [extracellular] + pmet_HMR_0204_REV [cytosol] -> (7Z)-tetradecenoic acid [cytosol] + ATP [cytosol] + CoA [cytosol]. (reversible) (No3), encoded by ACSL1.
- 0.00957854 prot_O95573 [extracellular] + pmet_HMR_0209_REV [cytosol] -> 5-tetradecenoyl-CoA [cytosol] + AMP [cytosol] + PPi [cytosol]. (reversible) (No1), encoded by ACSL3.
- 0.00957854 prot_O14975 [extracellular] + pmet_HMR_0209_REV [cytosol] -> 5-tetradecenoyl-CoA [cytosol] + AMP [cytosol] + PPi [cytosol]. (reversible) (No2), encoded by SLC27A2.
- 0.00957854 prot_P33121 [extracellular] + pmet_HMR_0209_REV [cytosol] -> 5-tetradecenoyl-CoA [cytosol] + AMP [cytosol] + PPi [cytosol]. (reversible) (No3), encoded by ACSL1.
- 0.00957854 prot_O95573 [extracellular] + pmet_HMR_0213_REV [cytosol] -> AMP [cytosol] + pentadecanoyl-CoA [cytosol] + PPi [cytosol]. (reversible) (No1), encoded by ACSL3.
- 0.00957854 prot_O14975 [extracellular] + pmet_HMR_0213_REV [cytosol] -> AMP [cytosol] + pentadecanoyl-CoA [cytosol] + PPi [cytosol]. (reversible) (No2), encoded by SLC27A2.
- 0.00957854 prot_P33121 [extracellular] + pmet_HMR_0213_REV [cytosol] -> AMP [cytosol] + pentadecanoyl-CoA [cytosol] + PPi [cytosol]. (reversible) (No3), encoded by ACSL1.
- 0.00957854 prot_O95573 [extracellular] + pmet_HMR_0217_REV [cytosol] -> AMP [cytosol] + palmitoyl-CoA [cytosol] + PPi [cytosol]. (reversible) (No1), encoded by ACSL3.
- 0.00957854 prot_O14975 [extracellular] + pmet_HMR_0217_REV [cytosol] -> AMP [cytosol] + palmitoyl-CoA [cytosol] + PPi [cytosol]. (reversible) (No2), encoded by SLC27A2.
- 0.00957854 prot_P33121 [extracellular] + pmet_HMR_0217_REV [cytosol] -> AMP [cytosol] + palmitoyl-CoA [cytosol] + PPi [cytosol]. (reversible) (No3), encoded by ACSL1.
- 0.00957854 prot_O95573 [extracellular] + pmet_HMR_0226_REV [cytosol] -> AMP [cytosol] + palmitoleoyl-CoA [cytosol] + PPi [cytosol]. (reversible) (No1), encoded by ACSL3.
- 0.00957854 prot_O14975 [extracellular] + pmet_HMR_0226_REV [cytosol] -> AMP [cytosol] + palmitoleoyl-CoA [cytosol] + PPi [cytosol]. (reversible) (No2), encoded by SLC27A2.
- 0.00957854 prot_P33121 [extracellular] + pmet_HMR_0226_REV [cytosol] -> AMP [cytosol] + palmitoleoyl-CoA [cytosol] + PPi [cytosol]. (reversible) (No3), encoded by ACSL1.
- 0.00957854 prot_O95573 [extracellular] + pmet_HMR_0233_REV [cytosol] -> 7-hexadecenoyl-CoA [cytosol] + AMP [cytosol] + PPi [cytosol]. (reversible) (No1), encoded by ACSL3.
- 0.00957854 prot_O14975 [extracellular] + pmet_HMR_0233_REV [cytosol] -> 7-hexadecenoyl-CoA [cytosol] + AMP [cytosol] + PPi [cytosol]. (reversible) (No2), encoded by SLC27A2.
- 0.00957854 prot_P33121 [extracellular] + pmet_HMR_0233_REV [cytosol] -> 7-hexadecenoyl-CoA [cytosol] + AMP [cytosol] + PPi [cytosol]. (reversible) (No3), encoded by ACSL1.
- 0.00957854 prot_O95573 [extracellular] + pmet_HMR_0237_REV [cytosol] -> AMP [cytosol] + heptadecanoyl-CoA [cytosol] + PPi [cytosol]. (reversible) (No1), encoded by ACSL3.
- 0.00957854 prot_O14975 [extracellular] + pmet_HMR_0237_REV [cytosol] -> AMP [cytosol] + heptadecanoyl-CoA [cytosol] + PPi [cytosol]. (reversible) (No2), encoded by SLC27A2.
- 0.00957854 prot_P33121 [extracellular] + pmet_HMR_0237_REV [cytosol] -> AMP [cytosol] + heptadecanoyl-CoA [cytosol] + PPi [cytosol]. (reversible) (No3), encoded by ACSL1.
- 0.000231481 prot_O95573 [extracellular] + pmet_HMR_0241_REV [cytosol] -> (10Z)-heptadecenoic acid [cytosol] + ATP [cytosol] + CoA [cytosol]. (reversible) (No1), encoded by ACSL3.
- 0.000231481 prot_O14975 [extracellular] + pmet_HMR_0241_REV [cytosol] -> (10Z)-heptadecenoic acid [cytosol] + ATP [cytosol] + CoA [cytosol]. (reversible) (No2), encoded by SLC27A2.
- 0.000231481 prot_P33121 [extracellular] + pmet_HMR_0241_REV [cytosol] -> (10Z)-heptadecenoic acid [cytosol] + ATP [cytosol] + CoA [cytosol]. (reversible) (No3), encoded by ACSL1.
- 0.00957854 prot_O95573 [extracellular] + pmet_HMR_0245_REV [cytosol] -> 9-heptadecenoyl-CoA [cytosol] + AMP [cytosol] + PPi [cytosol]. (reversible) (No1), encoded by ACSL3.
- 0.00957854 prot_O14975 [extracellular] + pmet_HMR_0245_REV [cytosol] -> 9-heptadecenoyl-CoA [cytosol] + AMP [cytosol] + PPi [cytosol]. (reversible) (No2), encoded by SLC27A2.
- 0.00957854 prot_P33121 [extracellular] + pmet_HMR_0245_REV [cytosol] -> 9-heptadecenoyl-CoA [cytosol] + AMP [cytosol] + PPi [cytosol]. (reversible) (No3), encoded by ACSL1.
- 8.41751e-07 prot_P49753 [extracellular] + pmet_HMR_0249_REV [cytosol] -> AMP [cytosol] + PPi [cytosol] + stearoyl-CoA [cytosol]. (reversible) (No1), encoded by ACOT2.
- 0.00957854 prot_O95573 [extracellular] + pmet_HMR_0249_REV [cytosol] -> AMP [cytosol] + PPi [cytosol] + stearoyl-CoA [cytosol]. (reversible) (No2), encoded by ACSL3.
- 0.00957854 prot_O14975 [extracellular] + pmet_HMR_0249_REV [cytosol] -> AMP [cytosol] + PPi [cytosol] + stearoyl-CoA [cytosol]. (reversible) (No3), encoded by SLC27A2.
- 0.00957854 prot_P33121 [extracellular] + pmet_HMR_0249_REV [cytosol] -> AMP [cytosol] + PPi [cytosol] + stearoyl-CoA [cytosol]. (reversible) (No4), encoded by ACSL1.
- 8.41751e-07 prot_Q8N9L9 [extracellular] + pmet_HMR_0249_REV [cytosol] -> AMP [cytosol] + PPi [cytosol] + stearoyl-CoA [cytosol]. (reversible) (No5), encoded by ACOT4.
- 0.000231481 prot_O95573 [extracellular] + pmet_HMR_0255_REV [cytosol] -> (13Z)-octadecenoic acid [cytosol] + ATP [cytosol] + CoA [cytosol]. (reversible) (No1), encoded by ACSL3.
- 0.000231481 prot_O14975 [extracellular] + pmet_HMR_0255_REV [cytosol] -> (13Z)-octadecenoic acid [cytosol] + ATP [cytosol] + CoA [cytosol]. (reversible) (No2), encoded by SLC27A2.
- 0.000231481 prot_P33121 [extracellular] + pmet_HMR_0255_REV [cytosol] -> (13Z)-octadecenoic acid [cytosol] + ATP [cytosol] + CoA [cytosol]. (reversible) (No3), encoded by ACSL1.
- 0.00957854 prot_O95573 [extracellular] + pmet_HMR_0259_REV [cytosol] -> AMP [cytosol] + cis-vaccenoyl-CoA [cytosol] + PPi [cytosol]. (reversible) (No1), encoded by ACSL3.
- 0.00957854 prot_O14975 [extracellular] + pmet_HMR_0259_REV [cytosol] -> AMP [cytosol] + cis-vaccenoyl-CoA [cytosol] + PPi [cytosol]. (reversible) (No2), encoded by SLC27A2.
- 0.00957854 prot_P33121 [extracellular] + pmet_HMR_0259_REV [cytosol] -> AMP [cytosol] + cis-vaccenoyl-CoA [cytosol] + PPi [cytosol]. (reversible) (No3), encoded by ACSL1.
- 0.00957854 prot_O95573 [extracellular] + pmet_HMR_0267_REV [cytosol] -> (9E)-octadecenoyl-CoA [cytosol] + AMP [cytosol] + PPi [cytosol]. (reversible) (No1), encoded by ACSL3.
- 0.00957854 prot_O14975 [extracellular] + pmet_HMR_0267_REV [cytosol] -> (9E)-octadecenoyl-CoA [cytosol] + AMP [cytosol] + PPi [cytosol]. (reversible) (No2), encoded by SLC27A2.
- 0.00957854 prot_P33121 [extracellular] + pmet_HMR_0267_REV [cytosol] -> (9E)-octadecenoyl-CoA [cytosol] + AMP [cytosol] + PPi [cytosol]. (reversible) (No3), encoded by ACSL1.
- 0.00957854 prot_O95573 [extracellular] + pmet_HMR_0271_REV [cytosol] -> (13Z)-octadecenoyl-CoA [cytosol] + AMP [cytosol] + PPi [cytosol]. (reversible) (No1), encoded by ACSL3.
- 0.00957854 prot_O14975 [extracellular] + pmet_HMR_0271_REV [cytosol] -> (13Z)-octadecenoyl-CoA [cytosol] + AMP [cytosol] + PPi [cytosol]. (reversible) (No2), encoded by SLC27A2.
- 0.00957854 prot_P33121 [extracellular] + pmet_HMR_0271_REV [cytosol] -> (13Z)-octadecenoyl-CoA [cytosol] + AMP [cytosol] + PPi [cytosol]. (reversible) (No3), encoded by ACSL1.
- 0.000231481 prot_O95573 [extracellular] + pmet_HMR_0275_REV [cytosol] -> (6Z,9Z)-octadecadienoic acid [cytosol] + ATP [cytosol] + CoA [cytosol]. (reversible) (No1), encoded by ACSL3.
- 0.000231481 prot_O14975 [extracellular] + pmet_HMR_0275_REV [cytosol] -> (6Z,9Z)-octadecadienoic acid [cytosol] + ATP [cytosol] + CoA [cytosol]. (reversible) (No2), encoded by SLC27A2.
- 0.000231481 prot_P33121 [extracellular] + pmet_HMR_0275_REV [cytosol] -> (6Z,9Z)-octadecadienoic acid [cytosol] + ATP [cytosol] + CoA [cytosol]. (reversible) (No3), encoded by ACSL1.
- 0.00957854 prot_O95573 [extracellular] + pmet_HMR_0279_REV [cytosol] -> AMP [cytosol] + nonadecanoyl-CoA [cytosol] + PPi [cytosol]. (reversible) (No1), encoded by ACSL3.
- 0.00957854 prot_O14975 [extracellular] + pmet_HMR_0279_REV [cytosol] -> AMP [cytosol] + nonadecanoyl-CoA [cytosol] + PPi [cytosol]. (reversible) (No2), encoded by SLC27A2.
- 0.00957854 prot_P33121 [extracellular] + pmet_HMR_0279_REV [cytosol] -> AMP [cytosol] + nonadecanoyl-CoA [cytosol] + PPi [cytosol]. (reversible) (No3), encoded by ACSL1.
- 0.00957854 prot_O95573 [extracellular] + pmet_HMR_0283_REV [cytosol] -> AMP [cytosol] + eicosanoyl-CoA [cytosol] + PPi [cytosol]. (reversible) (No1), encoded by ACSL3.
- 0.00957854 prot_O14975 [extracellular] + pmet_HMR_0283_REV [cytosol] -> AMP [cytosol] + eicosanoyl-CoA [cytosol] + PPi [cytosol]. (reversible) (No2), encoded by SLC27A2.
- 0.00957854 prot_P33121 [extracellular] + pmet_HMR_0283_REV [cytosol] -> AMP [cytosol] + eicosanoyl-CoA [cytosol] + PPi [cytosol]. (reversible) (No3), encoded by ACSL1.
- 0.000231481 prot_O95573 [extracellular] + pmet_HMR_0289_REV [cytosol] -> (13Z)-eicosenoic acid [cytosol] + ATP [cytosol] + CoA [cytosol]. (reversible) (No1), encoded by ACSL3.
- 0.000231481 prot_O14975 [extracellular] + pmet_HMR_0289_REV [cytosol] -> (13Z)-eicosenoic acid [cytosol] + ATP [cytosol] + CoA [cytosol]. (reversible) (No2), encoded by SLC27A2.
- 0.000231481 prot_P33121 [extracellular] + pmet_HMR_0289_REV [cytosol] -> (13Z)-eicosenoic acid [cytosol] + ATP [cytosol] + CoA [cytosol]. (reversible) (No3), encoded by ACSL1.
- 0.00957854 prot_O95573 [extracellular] + pmet_HMR_0293_REV [cytosol] -> (11Z)-eicosenoyl-CoA [cytosol] + AMP [cytosol] + PPi [cytosol]. (reversible) (No1), encoded by ACSL3.
- 0.00957854 prot_O14975 [extracellular] + pmet_HMR_0293_REV [cytosol] -> (11Z)-eicosenoyl-CoA [cytosol] + AMP [cytosol] + PPi [cytosol]. (reversible) (No2), encoded by SLC27A2.
- 0.00957854 prot_P33121 [extracellular] + pmet_HMR_0293_REV [cytosol] -> (11Z)-eicosenoyl-CoA [cytosol] + AMP [cytosol] + PPi [cytosol]. (reversible) (No3), encoded by ACSL1.
- 0.000231481 prot_O95573 [extracellular] + pmet_HMR_0297_REV [cytosol] -> 9-eicosenoic acid [cytosol] + ATP [cytosol] + CoA [cytosol]. (reversible) (No1), encoded by ACSL3.
- 0.000231481 prot_O14975 [extracellular] + pmet_HMR_0297_REV [cytosol] -> 9-eicosenoic acid [cytosol] + ATP [cytosol] + CoA [cytosol]. (reversible) (No2), encoded by SLC27A2.
- 0.000231481 prot_P33121 [extracellular] + pmet_HMR_0297_REV [cytosol] -> 9-eicosenoic acid [cytosol] + ATP [cytosol] + CoA [cytosol]. (reversible) (No3), encoded by ACSL1.
- 0.00957854 prot_O95573 [extracellular] + pmet_HMR_0301_REV [cytosol] -> (8Z,11Z)-eicosadienoyl-CoA [cytosol] + AMP [cytosol] + PPi [cytosol]. (reversible) (No1), encoded by ACSL3.
- 0.00957854 prot_O14975 [extracellular] + pmet_HMR_0301_REV [cytosol] -> (8Z,11Z)-eicosadienoyl-CoA [cytosol] + AMP [cytosol] + PPi [cytosol]. (reversible) (No2), encoded by SLC27A2.
- 0.00957854 prot_P33121 [extracellular] + pmet_HMR_0301_REV [cytosol] -> (8Z,11Z)-eicosadienoyl-CoA [cytosol] + AMP [cytosol] + PPi [cytosol]. (reversible) (No3), encoded by ACSL1.
- 0.00957854 prot_O95573 [extracellular] + pmet_HMR_0305_REV [cytosol] -> (5Z,8Z,11Z)-eicosatrienoyl-CoA [cytosol] + AMP [cytosol] + PPi [cytosol]. (reversible) (No1), encoded by ACSL3.
- 0.00957854 prot_O14975 [extracellular] + pmet_HMR_0305_REV [cytosol] -> (5Z,8Z,11Z)-eicosatrienoyl-CoA [cytosol] + AMP [cytosol] + PPi [cytosol]. (reversible) (No2), encoded by SLC27A2.
- 0.00957854 prot_P33121 [extracellular] + pmet_HMR_0305_REV [cytosol] -> (5Z,8Z,11Z)-eicosatrienoyl-CoA [cytosol] + AMP [cytosol] + PPi [cytosol]. (reversible) (No3), encoded by ACSL1.
- 0.00957854 prot_O95573 [extracellular] + pmet_HMR_0309_REV [cytosol] -> AMP [cytosol] + heneicosanoyl-CoA [cytosol] + PPi [cytosol]. (reversible) (No1), encoded by ACSL3.
- 0.00957854 prot_O14975 [extracellular] + pmet_HMR_0309_REV [cytosol] -> AMP [cytosol] + heneicosanoyl-CoA [cytosol] + PPi [cytosol]. (reversible) (No2), encoded by SLC27A2.
- 0.00957854 prot_P33121 [extracellular] + pmet_HMR_0309_REV [cytosol] -> AMP [cytosol] + heneicosanoyl-CoA [cytosol] + PPi [cytosol]. (reversible) (No3), encoded by ACSL1.
- 0.00957854 prot_O95573 [extracellular] + pmet_HMR_0313_REV [cytosol] -> AMP [cytosol] + docosanoyl-CoA [cytosol] + PPi [cytosol]. (reversible) (No1), encoded by ACSL3.
- 0.00957854 prot_O14975 [extracellular] + pmet_HMR_0313_REV [cytosol] -> AMP [cytosol] + docosanoyl-CoA [cytosol] + PPi [cytosol]. (reversible) (No2), encoded by SLC27A2.
- 0.00957854 prot_P33121 [extracellular] + pmet_HMR_0313_REV [cytosol] -> AMP [cytosol] + docosanoyl-CoA [cytosol] + PPi [cytosol]. (reversible) (No3), encoded by ACSL1.
- 0.00957854 prot_O95573 [extracellular] + pmet_HMR_0319_REV [cytosol] -> (13Z)-docosenoyl-CoA [cytosol] + AMP [cytosol] + PPi [cytosol]. (reversible) (No1), encoded by ACSL3.
- 0.00957854 prot_O14975 [extracellular] + pmet_HMR_0319_REV [cytosol] -> (13Z)-docosenoyl-CoA [cytosol] + AMP [cytosol] + PPi [cytosol]. (reversible) (No2), encoded by SLC27A2.
- 0.00957854 prot_P33121 [extracellular] + pmet_HMR_0319_REV [cytosol] -> (13Z)-docosenoyl-CoA [cytosol] + AMP [cytosol] + PPi [cytosol]. (reversible) (No3), encoded by ACSL1.
- 0.00957854 prot_O95573 [extracellular] + pmet_HMR_0323_REV [cytosol] -> (11Z)-docosenoyl-CoA [cytosol] + AMP [cytosol] + PPi [cytosol]. (reversible) (No1), encoded by ACSL3.
- 0.00957854 prot_O14975 [extracellular] + pmet_HMR_0323_REV [cytosol] -> (11Z)-docosenoyl-CoA [cytosol] + AMP [cytosol] + PPi [cytosol]. (reversible) (No2), encoded by SLC27A2.
- 0.00957854 prot_P33121 [extracellular] + pmet_HMR_0323_REV [cytosol] -> (11Z)-docosenoyl-CoA [cytosol] + AMP [cytosol] + PPi [cytosol]. (reversible) (No3), encoded by ACSL1.
- 0.00957854 prot_O95573 [extracellular] + pmet_HMR_0327_REV [cytosol] -> AMP [cytosol] + PPi [cytosol] + tricosanoyl-CoA [cytosol]. (reversible) (No1), encoded by ACSL3.
- 0.00957854 prot_O14975 [extracellular] + pmet_HMR_0327_REV [cytosol] -> AMP [cytosol] + PPi [cytosol] + tricosanoyl-CoA [cytosol]. (reversible) (No2), encoded by SLC27A2.
- 0.00957854 prot_P33121 [extracellular] + pmet_HMR_0327_REV [cytosol] -> AMP [cytosol] + PPi [cytosol] + tricosanoyl-CoA [cytosol]. (reversible) (No3), encoded by ACSL1.
- 0.00957854 prot_O95573 [extracellular] + pmet_HMR_0331_REV [cytosol] -> AMP [cytosol] + PPi [cytosol] + tetracosanoyl-CoA [cytosol]. (reversible) (No1), encoded by ACSL3.
- 0.00957854 prot_O14975 [extracellular] + pmet_HMR_0331_REV [cytosol] -> AMP [cytosol] + PPi [cytosol] + tetracosanoyl-CoA [cytosol]. (reversible) (No2), encoded by SLC27A2.
- 0.00957854 prot_P33121 [extracellular] + pmet_HMR_0331_REV [cytosol] -> AMP [cytosol] + PPi [cytosol] + tetracosanoyl-CoA [cytosol]. (reversible) (No3), encoded by ACSL1.
- 0.00957854 prot_O95573 [extracellular] + pmet_HMR_0337_REV [cytosol] -> (15Z)-tetracosenoyl-CoA [cytosol] + AMP [cytosol] + PPi [cytosol]. (reversible) (No1), encoded by ACSL3.
- 0.00957854 prot_O14975 [extracellular] + pmet_HMR_0337_REV [cytosol] -> (15Z)-tetracosenoyl-CoA [cytosol] + AMP [cytosol] + PPi [cytosol]. (reversible) (No2), encoded by SLC27A2.
- 0.00957854 prot_P33121 [extracellular] + pmet_HMR_0337_REV [cytosol] -> (15Z)-tetracosenoyl-CoA [cytosol] + AMP [cytosol] + PPi [cytosol]. (reversible) (No3), encoded by ACSL1.
- 0.00957854 prot_O95573 [extracellular] + pmet_HMR_0341_REV [cytosol] -> AMP [cytosol] + hexacosanoyl-CoA [cytosol] + PPi [cytosol]. (reversible) (No1), encoded by ACSL3.
- 0.00957854 prot_O14975 [extracellular] + pmet_HMR_0341_REV [cytosol] -> AMP [cytosol] + hexacosanoyl-CoA [cytosol] + PPi [cytosol]. (reversible) (No2), encoded by SLC27A2.
- 0.00957854 prot_P33121 [extracellular] + pmet_HMR_0341_REV [cytosol] -> AMP [cytosol] + hexacosanoyl-CoA [cytosol] + PPi [cytosol]. (reversible) (No3), encoded by ACSL1.
- 0.00957854 prot_O95573 [extracellular] + pmet_HMR_0345_REV [cytosol] -> AMP [cytosol] + hexacosenoyl-CoA [cytosol] + PPi [cytosol]. (reversible) (No1), encoded by ACSL3.
- 0.00957854 prot_O14975 [extracellular] + pmet_HMR_0345_REV [cytosol] -> AMP [cytosol] + hexacosenoyl-CoA [cytosol] + PPi [cytosol]. (reversible) (No2), encoded by SLC27A2.
- 0.00957854 prot_P33121 [extracellular] + pmet_HMR_0345_REV [cytosol] -> AMP [cytosol] + hexacosenoyl-CoA [cytosol] + PPi [cytosol]. (reversible) (No3), encoded by ACSL1.
- 0.00957854 prot_O95573 [extracellular] + pmet_HMR_0349_REV [cytosol] -> AMP [cytosol] + linolenoyl-CoA [cytosol] + PPi [cytosol]. (reversible) (No1), encoded by ACSL3.
- 0.00957854 prot_O14975 [extracellular] + pmet_HMR_0349_REV [cytosol] -> AMP [cytosol] + linolenoyl-CoA [cytosol] + PPi [cytosol]. (reversible) (No2), encoded by SLC27A2.
- 0.00957854 prot_P33121 [extracellular] + pmet_HMR_0349_REV [cytosol] -> AMP [cytosol] + linolenoyl-CoA [cytosol] + PPi [cytosol]. (reversible) (No3), encoded by ACSL1.
- 0.00957854 prot_O95573 [extracellular] + pmet_HMR_0353_REV [cytosol] -> (6Z,9Z,12Z,15Z)-octadecatetraenoyl-CoA [cytosol] + AMP [cytosol] + PPi [cytosol]. (reversible) (No1), encoded by ACSL3.
- 0.00957854 prot_O14975 [extracellular] + pmet_HMR_0353_REV [cytosol] -> (6Z,9Z,12Z,15Z)-octadecatetraenoyl-CoA [cytosol] + AMP [cytosol] + PPi [cytosol]. (reversible) (No2), encoded by SLC27A2.
- 0.00957854 prot_P33121 [extracellular] + pmet_HMR_0353_REV [cytosol] -> (6Z,9Z,12Z,15Z)-octadecatetraenoyl-CoA [cytosol] + AMP [cytosol] + PPi [cytosol]. (reversible) (No3), encoded by ACSL1.
- 0.00957854 prot_O95573 [extracellular] + pmet_HMR_0357_REV [cytosol] -> (8Z,11Z,14Z,17Z)-eicosatetraenoyl-CoA [cytosol] + AMP [cytosol] + PPi [cytosol]. (reversible) (No1), encoded by ACSL3.
- 0.00957854 prot_O14975 [extracellular] + pmet_HMR_0357_REV [cytosol] -> (8Z,11Z,14Z,17Z)-eicosatetraenoyl-CoA [cytosol] + AMP [cytosol] + PPi [cytosol]. (reversible) (No2), encoded by SLC27A2.
- 0.00957854 prot_P33121 [extracellular] + pmet_HMR_0357_REV [cytosol] -> (8Z,11Z,14Z,17Z)-eicosatetraenoyl-CoA [cytosol] + AMP [cytosol] + PPi [cytosol]. (reversible) (No3), encoded by ACSL1.
- 0.00957854 prot_O95573 [extracellular] + pmet_HMR_0361_REV [cytosol] -> (5Z,8Z,11Z,14Z,17Z)-eicosapentaenoyl-CoA [cytosol] + AMP [cytosol] + PPi [cytosol]. (reversible) (No1), encoded by ACSL3.
- 0.00957854 prot_O14975 [extracellular] + pmet_HMR_0361_REV [cytosol] -> (5Z,8Z,11Z,14Z,17Z)-eicosapentaenoyl-CoA [cytosol] + AMP [cytosol] + PPi [cytosol]. (reversible) (No2), encoded by SLC27A2.
- 0.00957854 prot_P33121 [extracellular] + pmet_HMR_0361_REV [cytosol] -> (5Z,8Z,11Z,14Z,17Z)-eicosapentaenoyl-CoA [cytosol] + AMP [cytosol] + PPi [cytosol]. (reversible) (No3), encoded by ACSL1.
- 0.00957854 prot_O95573 [extracellular] + pmet_HMR_0365_REV [cytosol] -> (7Z,10Z,13Z,16Z,19Z)-docosapentaenoyl-CoA [cytosol] + AMP [cytosol] + PPi [cytosol]. (reversible) (No1), encoded by ACSL3.
- 0.00957854 prot_O14975 [extracellular] + pmet_HMR_0365_REV [cytosol] -> (7Z,10Z,13Z,16Z,19Z)-docosapentaenoyl-CoA [cytosol] + AMP [cytosol] + PPi [cytosol]. (reversible) (No2), encoded by SLC27A2.
- 0.00957854 prot_P33121 [extracellular] + pmet_HMR_0365_REV [cytosol] -> (7Z,10Z,13Z,16Z,19Z)-docosapentaenoyl-CoA [cytosol] + AMP [cytosol] + PPi [cytosol]. (reversible) (No3), encoded by ACSL1.
- 0.000231481 prot_O95573 [extracellular] + pmet_HMR_0369_REV [cytosol] -> (9Z,12Z,15Z,18Z,21Z)-TPA [cytosol] + ATP [cytosol] + CoA [cytosol]. (reversible) (No1), encoded by ACSL3.
- 0.000231481 prot_O14975 [extracellular] + pmet_HMR_0369_REV [cytosol] -> (9Z,12Z,15Z,18Z,21Z)-TPA [cytosol] + ATP [cytosol] + CoA [cytosol]. (reversible) (No2), encoded by SLC27A2.
- 0.000231481 prot_P33121 [extracellular] + pmet_HMR_0369_REV [cytosol] -> (9Z,12Z,15Z,18Z,21Z)-TPA [cytosol] + ATP [cytosol] + CoA [cytosol]. (reversible) (No3), encoded by ACSL1.
- 0.000231481 prot_O95573 [extracellular] + pmet_HMR_0373_REV [cytosol] -> (6Z,9Z,12Z,15Z,18Z,21Z)-THA [cytosol] + ATP [cytosol] + CoA [cytosol]. (reversible) (No1), encoded by ACSL3.
- 0.000231481 prot_O14975 [extracellular] + pmet_HMR_0373_REV [cytosol] -> (6Z,9Z,12Z,15Z,18Z,21Z)-THA [cytosol] + ATP [cytosol] + CoA [cytosol]. (reversible) (No2), encoded by SLC27A2.
- 0.000231481 prot_P33121 [extracellular] + pmet_HMR_0373_REV [cytosol] -> (6Z,9Z,12Z,15Z,18Z,21Z)-THA [cytosol] + ATP [cytosol] + CoA [cytosol]. (reversible) (No3), encoded by ACSL1.
- 0.00957854 prot_O95573 [extracellular] + pmet_HMR_0377_REV [cytosol] -> (4Z,7Z,10Z,13Z,16Z,19Z)-docosahexaenoyl-CoA [cytosol] + AMP [cytosol] + PPi [cytosol]. (reversible) (No1), encoded by ACSL3.
- 0.00957854 prot_O14975 [extracellular] + pmet_HMR_0377_REV [cytosol] -> (4Z,7Z,10Z,13Z,16Z,19Z)-docosahexaenoyl-CoA [cytosol] + AMP [cytosol] + PPi [cytosol]. (reversible) (No2), encoded by SLC27A2.
- 0.00957854 prot_P33121 [extracellular] + pmet_HMR_0377_REV [cytosol] -> (4Z,7Z,10Z,13Z,16Z,19Z)-docosahexaenoyl-CoA [cytosol] + AMP [cytosol] + PPi [cytosol]. (reversible) (No3), encoded by ACSL1.
- 0.000231481 prot_O95573 [extracellular] + pmet_HMR_0381_REV [cytosol] -> (11Z,14Z,17Z)-eicosatrienoic acid [cytosol] + ATP [cytosol] + CoA [cytosol]. (reversible) (No1), encoded by ACSL3.
- 0.000231481 prot_O14975 [extracellular] + pmet_HMR_0381_REV [cytosol] -> (11Z,14Z,17Z)-eicosatrienoic acid [cytosol] + ATP [cytosol] + CoA [cytosol]. (reversible) (No2), encoded by SLC27A2.
- 0.000231481 prot_P33121 [extracellular] + pmet_HMR_0381_REV [cytosol] -> (11Z,14Z,17Z)-eicosatrienoic acid [cytosol] + ATP [cytosol] + CoA [cytosol]. (reversible) (No3), encoded by ACSL1.
- 0.000231481 prot_O95573 [extracellular] + pmet_HMR_0385_REV [cytosol] -> 13,16,19-docosatrienoic acid [cytosol] + ATP [cytosol] + CoA [cytosol]. (reversible) (No1), encoded by ACSL3.
- 0.000231481 prot_O14975 [extracellular] + pmet_HMR_0385_REV [cytosol] -> 13,16,19-docosatrienoic acid [cytosol] + ATP [cytosol] + CoA [cytosol]. (reversible) (No2), encoded by SLC27A2.
- 0.000231481 prot_P33121 [extracellular] + pmet_HMR_0385_REV [cytosol] -> 13,16,19-docosatrienoic acid [cytosol] + ATP [cytosol] + CoA [cytosol]. (reversible) (No3), encoded by ACSL1.
- 0.000231481 prot_O95573 [extracellular] + pmet_HMR_0389_REV [cytosol] -> 10,13,16,19-docosatetraenoic acid [cytosol] + ATP [cytosol] + CoA [cytosol]. (reversible) (No1), encoded by ACSL3.
- 0.000231481 prot_O14975 [extracellular] + pmet_HMR_0389_REV [cytosol] -> 10,13,16,19-docosatetraenoic acid [cytosol] + ATP [cytosol] + CoA [cytosol]. (reversible) (No2), encoded by SLC27A2.
- 0.000231481 prot_P33121 [extracellular] + pmet_HMR_0389_REV [cytosol] -> 10,13,16,19-docosatetraenoic acid [cytosol] + ATP [cytosol] + CoA [cytosol]. (reversible) (No3), encoded by ACSL1.
- 0.000231481 prot_O95573 [extracellular] + pmet_HMR_0393_REV [cytosol] -> 12,15,18,21-tetracosatetraenoic acid [cytosol] + ATP [cytosol] + CoA [cytosol]. (reversible) (No1), encoded by ACSL3.
- 0.000231481 prot_O14975 [extracellular] + pmet_HMR_0393_REV [cytosol] -> 12,15,18,21-tetracosatetraenoic acid [cytosol] + ATP [cytosol] + CoA [cytosol]. (reversible) (No2), encoded by SLC27A2.
- 0.000231481 prot_P33121 [extracellular] + pmet_HMR_0393_REV [cytosol] -> 12,15,18,21-tetracosatetraenoic acid [cytosol] + ATP [cytosol] + CoA [cytosol]. (reversible) (No3), encoded by ACSL1.
- 0.00957854 prot_O95573 [extracellular] + pmet_HMR_0397_REV [cytosol] -> AMP [cytosol] + linoleoyl-CoA [cytosol] + PPi [cytosol]. (reversible) (No1), encoded by ACSL3.
- 0.00957854 prot_O14975 [extracellular] + pmet_HMR_0397_REV [cytosol] -> AMP [cytosol] + linoleoyl-CoA [cytosol] + PPi [cytosol]. (reversible) (No2), encoded by SLC27A2.
- 0.00957854 prot_P33121 [extracellular] + pmet_HMR_0397_REV [cytosol] -> AMP [cytosol] + linoleoyl-CoA [cytosol] + PPi [cytosol]. (reversible) (No3), encoded by ACSL1.
- 0.00957854 prot_O95573 [extracellular] + pmet_HMR_0401_REV [cytosol] -> AMP [cytosol] + gamma-linolenoyl-CoA [cytosol] + PPi [cytosol]. (reversible) (No1), encoded by ACSL3.
- 0.00957854 prot_O14975 [extracellular] + pmet_HMR_0401_REV [cytosol] -> AMP [cytosol] + gamma-linolenoyl-CoA [cytosol] + PPi [cytosol]. (reversible) (No2), encoded by SLC27A2.
- 0.00957854 prot_P33121 [extracellular] + pmet_HMR_0401_REV [cytosol] -> AMP [cytosol] + gamma-linolenoyl-CoA [cytosol] + PPi [cytosol]. (reversible) (No3), encoded by ACSL1.
- 0.00957854 prot_O95573 [extracellular] + pmet_HMR_0405_REV [cytosol] -> AMP [cytosol] + dihomo-gamma-linolenoyl-CoA [cytosol] + PPi [cytosol]. (reversible) (No1), encoded by ACSL3.
- 0.00957854 prot_O14975 [extracellular] + pmet_HMR_0405_REV [cytosol] -> AMP [cytosol] + dihomo-gamma-linolenoyl-CoA [cytosol] + PPi [cytosol]. (reversible) (No2), encoded by SLC27A2.
- 0.00957854 prot_P33121 [extracellular] + pmet_HMR_0405_REV [cytosol] -> AMP [cytosol] + dihomo-gamma-linolenoyl-CoA [cytosol] + PPi [cytosol]. (reversible) (No3), encoded by ACSL1.
- 0.00957854 prot_O95573 [extracellular] + pmet_HMR_0409_REV [cytosol] -> AMP [cytosol] + arachidonyl-CoA [cytosol] + PPi [cytosol]. (reversible) (No1), encoded by ACSL3.
- 0.00957854 prot_O14975 [extracellular] + pmet_HMR_0409_REV [cytosol] -> AMP [cytosol] + arachidonyl-CoA [cytosol] + PPi [cytosol]. (reversible) (No2), encoded by SLC27A2.
- 0.00957854 prot_P33121 [extracellular] + pmet_HMR_0409_REV [cytosol] -> AMP [cytosol] + arachidonyl-CoA [cytosol] + PPi [cytosol]. (reversible) (No3), encoded by ACSL1.
- 0.00957854 prot_O95573 [extracellular] + pmet_HMR_0413_REV [cytosol] -> (7Z,10Z,13Z,16Z)-docosatetraenoyl-CoA [cytosol] + AMP [cytosol] + PPi [cytosol]. (reversible) (No1), encoded by ACSL3.
- 0.00957854 prot_O14975 [extracellular] + pmet_HMR_0413_REV [cytosol] -> (7Z,10Z,13Z,16Z)-docosatetraenoyl-CoA [cytosol] + AMP [cytosol] + PPi [cytosol]. (reversible) (No2), encoded by SLC27A2.
- 0.00957854 prot_P33121 [extracellular] + pmet_HMR_0413_REV [cytosol] -> (7Z,10Z,13Z,16Z)-docosatetraenoyl-CoA [cytosol] + AMP [cytosol] + PPi [cytosol]. (reversible) (No3), encoded by ACSL1.
- 0.000231481 prot_O95573 [extracellular] + pmet_HMR_0417_REV [cytosol] -> (9Z,12Z,15Z,18Z)-TTA [cytosol] + ATP [cytosol] + CoA [cytosol]. (reversible) (No1), encoded by ACSL3.
- 0.000231481 prot_O14975 [extracellular] + pmet_HMR_0417_REV [cytosol] -> (9Z,12Z,15Z,18Z)-TTA [cytosol] + ATP [cytosol] + CoA [cytosol]. (reversible) (No2), encoded by SLC27A2.
- 0.000231481 prot_P33121 [extracellular] + pmet_HMR_0417_REV [cytosol] -> (9Z,12Z,15Z,18Z)-TTA [cytosol] + ATP [cytosol] + CoA [cytosol]. (reversible) (No3), encoded by ACSL1.
- 0.000231481 prot_O95573 [extracellular] + pmet_HMR_0421_REV [cytosol] -> (6Z,9Z,12Z,15Z,18Z)-TPA [cytosol] + ATP [cytosol] + CoA [cytosol]. (reversible) (No1), encoded by ACSL3.
- 0.000231481 prot_O14975 [extracellular] + pmet_HMR_0421_REV [cytosol] -> (6Z,9Z,12Z,15Z,18Z)-TPA [cytosol] + ATP [cytosol] + CoA [cytosol]. (reversible) (No2), encoded by SLC27A2.
- 0.000231481 prot_P33121 [extracellular] + pmet_HMR_0421_REV [cytosol] -> (6Z,9Z,12Z,15Z,18Z)-TPA [cytosol] + ATP [cytosol] + CoA [cytosol]. (reversible) (No3), encoded by ACSL1.
- 0.000231481 prot_O95573 [extracellular] + pmet_HMR_0425_REV [cytosol] -> (4Z,7Z,10Z,13Z,16Z)-DPA [cytosol] + ATP [cytosol] + CoA [cytosol]. (reversible) (No1), encoded by ACSL3.
- 0.000231481 prot_O14975 [extracellular] + pmet_HMR_0425_REV [cytosol] -> (4Z,7Z,10Z,13Z,16Z)-DPA [cytosol] + ATP [cytosol] + CoA [cytosol]. (reversible) (No2), encoded by SLC27A2.
- 0.000231481 prot_P33121 [extracellular] + pmet_HMR_0425_REV [cytosol] -> (4Z,7Z,10Z,13Z,16Z)-DPA [cytosol] + ATP [cytosol] + CoA [cytosol]. (reversible) (No3), encoded by ACSL1.
- 0.000231481 prot_O95573 [extracellular] + pmet_HMR_0429_REV [cytosol] -> (11Z,14Z)-eicosadienoic acid [cytosol] + ATP [cytosol] + CoA [cytosol]. (reversible) (No1), encoded by ACSL3.
- 0.000231481 prot_O14975 [extracellular] + pmet_HMR_0429_REV [cytosol] -> (11Z,14Z)-eicosadienoic acid [cytosol] + ATP [cytosol] + CoA [cytosol]. (reversible) (No2), encoded by SLC27A2.
- 0.000231481 prot_P33121 [extracellular] + pmet_HMR_0429_REV [cytosol] -> (11Z,14Z)-eicosadienoic acid [cytosol] + ATP [cytosol] + CoA [cytosol]. (reversible) (No3), encoded by ACSL1.
- 0.000231481 prot_O95573 [extracellular] + pmet_HMR_0433_REV [cytosol] -> (13Z,16Z)-docosadienoic acid [cytosol] + ATP [cytosol] + CoA [cytosol]. (reversible) (No1), encoded by ACSL3.
- 0.000231481 prot_O14975 [extracellular] + pmet_HMR_0433_REV [cytosol] -> (13Z,16Z)-docosadienoic acid [cytosol] + ATP [cytosol] + CoA [cytosol]. (reversible) (No2), encoded by SLC27A2.
- 0.000231481 prot_P33121 [extracellular] + pmet_HMR_0433_REV [cytosol] -> (13Z,16Z)-docosadienoic acid [cytosol] + ATP [cytosol] + CoA [cytosol]. (reversible) (No3), encoded by ACSL1.
- 0.00957854 prot_O95573 [extracellular] + pmet_HMR_0437_REV [cytosol] -> 10,13,16-docosatrienoyl-CoA [cytosol] + AMP [cytosol] + PPi [cytosol]. (reversible) (No1), encoded by ACSL3.
- 0.00957854 prot_O14975 [extracellular] + pmet_HMR_0437_REV [cytosol] -> 10,13,16-docosatrienoyl-CoA [cytosol] + AMP [cytosol] + PPi [cytosol]. (reversible) (No2), encoded by SLC27A2.
- 0.00957854 prot_P33121 [extracellular] + pmet_HMR_0437_REV [cytosol] -> 10,13,16-docosatrienoyl-CoA [cytosol] + AMP [cytosol] + PPi [cytosol]. (reversible) (No3), encoded by ACSL1.
- 0.00957854 prot_O95573 [extracellular] + pmet_HMR_2942_REV [endoplasmic reticulum] -> AMP [endoplasmic reticulum] + lauroyl-CoA [endoplasmic reticulum] + PPi [endoplasmic reticulum]. (reversible) (No1), encoded by ACSL3.
- 0.00957854 prot_O14975 [extracellular] + pmet_HMR_2942_REV [endoplasmic reticulum] -> AMP [endoplasmic reticulum] + lauroyl-CoA [endoplasmic reticulum] + PPi [endoplasmic reticulum]. (reversible) (No2), encoded by SLC27A2.
- 0.00957854 prot_P33121 [extracellular] + pmet_HMR_2942_REV [endoplasmic reticulum] -> AMP [endoplasmic reticulum] + lauroyl-CoA [endoplasmic reticulum] + PPi [endoplasmic reticulum]. (reversible) (No3), encoded by ACSL1.
- 0.00957854 prot_O95573 [extracellular] + pmet_HMR_2943_REV [endoplasmic reticulum] -> AMP [endoplasmic reticulum] + PPi [endoplasmic reticulum] + tridecanoyl-CoA [endoplasmic reticulum]. (reversible) (No1), encoded by ACSL3.
- 0.00957854 prot_O14975 [extracellular] + pmet_HMR_2943_REV [endoplasmic reticulum] -> AMP [endoplasmic reticulum] + PPi [endoplasmic reticulum] + tridecanoyl-CoA [endoplasmic reticulum]. (reversible) (No2), encoded by SLC27A2.
- 0.00957854 prot_P33121 [extracellular] + pmet_HMR_2943_REV [endoplasmic reticulum] -> AMP [endoplasmic reticulum] + PPi [endoplasmic reticulum] + tridecanoyl-CoA [endoplasmic reticulum]. (reversible) (No3), encoded by ACSL1.
- 0.00957854 prot_O95573 [extracellular] + pmet_HMR_2944_REV [endoplasmic reticulum] -> AMP [endoplasmic reticulum] + myristoyl-CoA [endoplasmic reticulum] + PPi [endoplasmic reticulum]. (reversible) (No1), encoded by ACSL3.
- 0.00957854 prot_O14975 [extracellular] + pmet_HMR_2944_REV [endoplasmic reticulum] -> AMP [endoplasmic reticulum] + myristoyl-CoA [endoplasmic reticulum] + PPi [endoplasmic reticulum]. (reversible) (No2), encoded by SLC27A2.
- 0.00957854 prot_P33121 [extracellular] + pmet_HMR_2944_REV [endoplasmic reticulum] -> AMP [endoplasmic reticulum] + myristoyl-CoA [endoplasmic reticulum] + PPi [endoplasmic reticulum]. (reversible) (No3), encoded by ACSL1.
- 0.00957854 prot_O95573 [extracellular] + pmet_HMR_2945_REV [endoplasmic reticulum] -> 5-tetradecenoyl-CoA [endoplasmic reticulum] + AMP [endoplasmic reticulum] + PPi [endoplasmic reticulum]. (reversible) (No1), encoded by ACSL3.
- 0.00957854 prot_O14975 [extracellular] + pmet_HMR_2945_REV [endoplasmic reticulum] -> 5-tetradecenoyl-CoA [endoplasmic reticulum] + AMP [endoplasmic reticulum] + PPi [endoplasmic reticulum]. (reversible) (No2), encoded by SLC27A2.
- 0.00957854 prot_P33121 [extracellular] + pmet_HMR_2945_REV [endoplasmic reticulum] -> 5-tetradecenoyl-CoA [endoplasmic reticulum] + AMP [endoplasmic reticulum] + PPi [endoplasmic reticulum]. (reversible) (No3), encoded by ACSL1.
- 0.000231481 prot_O95573 [extracellular] + pmet_HMR_2946_REV [endoplasmic reticulum] -> (9E)-tetradecenoic acid [endoplasmic reticulum] + ATP [endoplasmic reticulum] + CoA [endoplasmic reticulum]. (reversible) (No1), encoded by ACSL3.
- 0.000231481 prot_O14975 [extracellular] + pmet_HMR_2946_REV [endoplasmic reticulum] -> (9E)-tetradecenoic acid [endoplasmic reticulum] + ATP [endoplasmic reticulum] + CoA [endoplasmic reticulum]. (reversible) (No2), encoded by SLC27A2.
- 0.000231481 prot_P33121 [extracellular] + pmet_HMR_2946_REV [endoplasmic reticulum] -> (9E)-tetradecenoic acid [endoplasmic reticulum] + ATP [endoplasmic reticulum] + CoA [endoplasmic reticulum]. (reversible) (No3), encoded by ACSL1.
- 0.000231481 prot_O95573 [extracellular] + pmet_HMR_2947_REV [endoplasmic reticulum] -> (7Z)-tetradecenoic acid [endoplasmic reticulum] + ATP [endoplasmic reticulum] + CoA [endoplasmic reticulum]. (reversible) (No1), encoded by ACSL3.
- 0.000231481 prot_O14975 [extracellular] + pmet_HMR_2947_REV [endoplasmic reticulum] -> (7Z)-tetradecenoic acid [endoplasmic reticulum] + ATP [endoplasmic reticulum] + CoA [endoplasmic reticulum]. (reversible) (No2), encoded by SLC27A2.
- 0.000231481 prot_P33121 [extracellular] + pmet_HMR_2947_REV [endoplasmic reticulum] -> (7Z)-tetradecenoic acid [endoplasmic reticulum] + ATP [endoplasmic reticulum] + CoA [endoplasmic reticulum]. (reversible) (No3), encoded by ACSL1.
- 0.00957854 prot_O95573 [extracellular] + pmet_HMR_2948_REV [endoplasmic reticulum] -> AMP [endoplasmic reticulum] + pentadecanoyl-CoA [endoplasmic reticulum] + PPi [endoplasmic reticulum]. (reversible) (No1), encoded by ACSL3.
- 0.00957854 prot_O14975 [extracellular] + pmet_HMR_2948_REV [endoplasmic reticulum] -> AMP [endoplasmic reticulum] + pentadecanoyl-CoA [endoplasmic reticulum] + PPi [endoplasmic reticulum]. (reversible) (No2), encoded by SLC27A2.
- 0.00957854 prot_P33121 [extracellular] + pmet_HMR_2948_REV [endoplasmic reticulum] -> AMP [endoplasmic reticulum] + pentadecanoyl-CoA [endoplasmic reticulum] + PPi [endoplasmic reticulum]. (reversible) (No3), encoded by ACSL1.
- 0.00957854 prot_O95573 [extracellular] + pmet_HMR_2949_REV [endoplasmic reticulum] -> AMP [endoplasmic reticulum] + palmitoyl-CoA [endoplasmic reticulum] + PPi [endoplasmic reticulum]. (reversible) (No1), encoded by ACSL3.
- 0.00957854 prot_O14975 [extracellular] + pmet_HMR_2949_REV [endoplasmic reticulum] -> AMP [endoplasmic reticulum] + palmitoyl-CoA [endoplasmic reticulum] + PPi [endoplasmic reticulum]. (reversible) (No2), encoded by SLC27A2.
- 0.00957854 prot_P33121 [extracellular] + pmet_HMR_2949_REV [endoplasmic reticulum] -> AMP [endoplasmic reticulum] + palmitoyl-CoA [endoplasmic reticulum] + PPi [endoplasmic reticulum]. (reversible) (No3), encoded by ACSL1.
- 0.00957854 prot_O95573 [extracellular] + pmet_HMR_2951_REV [endoplasmic reticulum] -> 7-hexadecenoyl-CoA [endoplasmic reticulum] + AMP [endoplasmic reticulum] + PPi [endoplasmic reticulum]. (reversible) (No1), encoded by ACSL3.
- 0.00957854 prot_O14975 [extracellular] + pmet_HMR_2951_REV [endoplasmic reticulum] -> 7-hexadecenoyl-CoA [endoplasmic reticulum] + AMP [endoplasmic reticulum] + PPi [endoplasmic reticulum]. (reversible) (No2), encoded by SLC27A2.
- 0.00957854 prot_P33121 [extracellular] + pmet_HMR_2951_REV [endoplasmic reticulum] -> 7-hexadecenoyl-CoA [endoplasmic reticulum] + AMP [endoplasmic reticulum] + PPi [endoplasmic reticulum]. (reversible) (No3), encoded by ACSL1.
- 0.00957854 prot_O95573 [extracellular] + pmet_HMR_2952_REV [endoplasmic reticulum] -> AMP [endoplasmic reticulum] + palmitoleoyl-CoA [endoplasmic reticulum] + PPi [endoplasmic reticulum]. (reversible) (No1), encoded by ACSL3.
- 0.00957854 prot_O14975 [extracellular] + pmet_HMR_2952_REV [endoplasmic reticulum] -> AMP [endoplasmic reticulum] + palmitoleoyl-CoA [endoplasmic reticulum] + PPi [endoplasmic reticulum]. (reversible) (No2), encoded by SLC27A2.
- 0.00957854 prot_P33121 [extracellular] + pmet_HMR_2952_REV [endoplasmic reticulum] -> AMP [endoplasmic reticulum] + palmitoleoyl-CoA [endoplasmic reticulum] + PPi [endoplasmic reticulum]. (reversible) (No3), encoded by ACSL1.
- 0.00957854 prot_O95573 [extracellular] + pmet_HMR_2954_REV [endoplasmic reticulum] -> AMP [endoplasmic reticulum] + heptadecanoyl-CoA [endoplasmic reticulum] + PPi [endoplasmic reticulum]. (reversible) (No1), encoded by ACSL3.
- 0.00957854 prot_O14975 [extracellular] + pmet_HMR_2954_REV [endoplasmic reticulum] -> AMP [endoplasmic reticulum] + heptadecanoyl-CoA [endoplasmic reticulum] + PPi [endoplasmic reticulum]. (reversible) (No2), encoded by SLC27A2.
- 0.00957854 prot_P33121 [extracellular] + pmet_HMR_2954_REV [endoplasmic reticulum] -> AMP [endoplasmic reticulum] + heptadecanoyl-CoA [endoplasmic reticulum] + PPi [endoplasmic reticulum]. (reversible) (No3), encoded by ACSL1.